One subsystem of Lactobacillus acetotolerans strain UBA4875 (Tjmoutinho/Lactobacillus), a genome-scale metabolic model of Lactobacillus acetotolerans: 97 reactions and 49 genes.
The model file names no subsystems; reactions are grouped by the subsystem or pathway that their identifiers have in BiGG, VMH, KEGG or MetaCyc, so a group may be only a fragment of its pathway.

1. Lead (Pb+2) ABC transporter
   H2O [cytosol] + ATP [cytosol] + Pb [cytosol] -> ADP [cytosol] + Phosphate [cytosol] + H+ [cytosol] + Pb [extracellular]
   Genes: 1600_._17_._peg_._11 or 1600_._17_._peg_._1276 or 1600_._17_._peg_._932

2. glycine transport in/out via proton symport, EC 2.A.3.1.-
   Glycine [extracellular] + H+ [extracellular] <-> Glycine [cytosol] + H+ [cytosol]
   Genes: 1600_._17_._peg_._300

3. oligopeptide-transporting ATPase, EC 3.6.3.23, 3.A.1.5.-
   H2O [cytosol] + ATP [cytosol] + L-alanylglycine [extracellular] -> ADP [cytosol] + Phosphate [cytosol] + H+ [cytosol] + L-alanylglycine [cytosol]
   Genes: 1600_._17_._peg_._816 or (1600_._17_._peg_._1031 or 1600_._17_._peg_._234) or 1600_._17_._peg_._815 or (1600_._17_._peg_._1028 or 1600_._17_._peg_._1030 or 1600_._17_._peg_._236)

4. Dipeptide transport via ABC system (ala-thr), EC 3.A.1.5.-
   H2O [cytosol] + ATP [cytosol] + ala-L-Thr-L [extracellular] -> ADP [cytosol] + Phosphate [cytosol] + H+ [cytosol] + ala-L-Thr-L [cytosol]
   Genes: 1600_._17_._peg_._816 or (1600_._17_._peg_._1031 or 1600_._17_._peg_._234) or 1600_._17_._peg_._815 or (1600_._17_._peg_._1028 or 1600_._17_._peg_._1030 or 1600_._17_._peg_._236)

5. Dipeptide transport via ABC system (ala-glu), EC 3.A.1.5.-
   H2O [cytosol] + ATP [cytosol] + ala-L-glu-L [extracellular] -> ADP [cytosol] + Phosphate [cytosol] + H+ [cytosol] + ala-L-glu-L [cytosol]
   Genes: 1600_._17_._peg_._816 or (1600_._17_._peg_._1031 or 1600_._17_._peg_._234) or 1600_._17_._peg_._815 or (1600_._17_._peg_._1028 or 1600_._17_._peg_._1030 or 1600_._17_._peg_._236)

6. salicin transport via PEP:Pyr PTS
   Phosphoenolpyruvate [cytosol] + Salicin [extracellular] <-> Pyruvate [cytosol] + Salicin-6P [cytosol]
   Genes: 1600_._17_._peg_._585

7. D-glucosamine transport via PEP:Pyr PTS
   Phosphoenolpyruvate [cytosol] + GLUM [extracellular] <-> Pyruvate [cytosol] + D-Glucosamine phosphate [cytosol]
   Genes: 1600_._17_._peg_._585

8. D-fructose transport via PEP:Pyr PTS
   Phosphoenolpyruvate [cytosol] + D-Fructose [extracellular] <-> Pyruvate [cytosol] + D-fructose-1-phosphate [cytosol]
   Genes: (1600_._17_._peg_._23 or 1600_._17_._peg_._25) and (1600_._17_._peg_._23 or 1600_._17_._peg_._25) and (1600_._17_._peg_._23 or 1600_._17_._peg_._25) and 1600_._17_._peg_._585

9. mannitol transport via PEP:Pyr PTS
   Phosphoenolpyruvate [cytosol] + D-Mannitol [extracellular] <-> Pyruvate [cytosol] + D-mannitol-1-phosphate [cytosol]
   Genes: 1600_._17_._peg_._585 and 1600_._17_._peg_._892 and 1600_._17_._peg_._893 and 1600_._17_._peg_._893

10. maltose transport via PEP:Pyr PTS
   Phosphoenolpyruvate [cytosol] + Maltose [extracellular] <-> Pyruvate [cytosol] + maltose-6-phosphate [cytosol]
   Genes: 1600_._17_._peg_._585

11. sucrose transport via PEP:Pyr PTS
   Phosphoenolpyruvate [cytosol] + Sucrose [extracellular] <-> Pyruvate [cytosol] + 6-Phosphosucrose [cytosol]
   Genes: 1600_._17_._peg_._585

12. Galactitol transport via PEP:Pyr PTS
   Phosphoenolpyruvate [cytosol] + Dulcose [extracellular] <-> Pyruvate [cytosol] + Galactitol 1-phosphate [cytosol]
   Genes: 1600_._17_._peg_._585

13. N-Acetyl-D-glucosamine transport via PEP:Pyr PTS
   Phosphoenolpyruvate [cytosol] + N-Acetyl-D-glucosamine [extracellular] <-> Pyruvate [cytosol] + N-Acetyl-D-glucosamine 6-phosphate [cytosol]
   Genes: 1600_._17_._peg_._585

14. arbutin transport via PEP:Pyr PTS
   Phosphoenolpyruvate [cytosol] + Ursin [extracellular] <-> Pyruvate [cytosol] + Arbutin-6P [cytosol]
   Genes: 1600_._17_._peg_._585

15. D-sorbitol transport via PEP:Pyr PTS
   Phosphoenolpyruvate [cytosol] + Sorbitol [extracellular] <-> Pyruvate [cytosol] + Sorbitol 6-phosphate [cytosol]
   Genes: 1600_._17_._peg_._585

16. D-mannose transport via PEP:Pyr PTS
   Phosphoenolpyruvate [cytosol] + D-Mannose [extracellular] <-> Pyruvate [cytosol] + D-mannose-6-phosphate [cytosol]
   Genes: 1600_._17_._peg_._302 or (1600_._17_._peg_._303 and 1600_._17_._peg_._305 and 1600_._17_._peg_._305 and 1600_._17_._peg_._585)

17. D-glucose transport via PEP:Pyr PTS
   D-Glucose [extracellular] + Phosphoenolpyruvate [cytosol] <-> Pyruvate [cytosol] + D-glucose-6-phosphate [cytosol]
   Genes: 1600_._17_._peg_._585

18. trehalose transport via PEP:Pyr PTS
   Phosphoenolpyruvate [cytosol] + TRHL [extracellular] <-> Pyruvate [cytosol] + Trehalose 6-phosphate [cytosol]
   Genes: 1600_._17_._peg_._585 and 1600_._17_._peg_._774 and 1600_._17_._peg_._774

19. cellobiose transport via PEP:Pyr PTS
   Phosphoenolpyruvate [cytosol] + CELB [extracellular] <-> Pyruvate [cytosol] + cellobiose 6-phoshate [cytosol]
   Genes: 1600_._17_._peg_._1188 or 1600_._17_._peg_._504 or 1600_._17_._peg_._82

20. Cadmium-translocating P-type ATPase, EC 3.6.3.3, 3.6.3.46, 3.A.3.-.-
   H2O [cytosol] + ATP [cytosol] + Cd2+ [cytosol] -> ADP [cytosol] + Phosphate [cytosol] + H+ [cytosol] + Cd2+ [extracellular]
   Genes: 1600_._17_._peg_._11 or 1600_._17_._peg_._1276 or 1600_._17_._peg_._932

21. ATP phosphohydrolase (glycerol-3-phosphate-importing), EC 3.6.3.20, 7.6.2.j
   H2O [cytosol] + ATP [cytosol] + Glycerol-3-phosphate [extracellular] -> ADP [cytosol] + Phosphate [cytosol] + H+ [cytosol] + Glycerol-3-phosphate [cytosol]
   Genes: 1600_._17_._peg_._246 or 1600_._17_._peg_._664

22. glycerol-3-phosphate transport in via proton symport
   H+ [extracellular] + Glycerol-3-phosphate [extracellular] <-> H+ [cytosol] + Glycerol-3-phosphate [cytosol]
   Genes: 1600_._17_._peg_._252

23. H2Ot5
   H2O [cytosol] -> H2O [extracellular]

24. oligopeptide-transporting ATPase, EC 3.6.3.23, 3.A.1.5.-
   H2O [cytosol] + ATP [cytosol] + Cys-Gly [extracellular] -> ADP [cytosol] + Phosphate [cytosol] + H+ [cytosol] + Cys-Gly [cytosol]
   Genes: 1600_._17_._peg_._816 or (1600_._17_._peg_._1031 or 1600_._17_._peg_._234) or 1600_._17_._peg_._815 or (1600_._17_._peg_._1028 or 1600_._17_._peg_._1030 or 1600_._17_._peg_._236)

25. oligopeptide-transporting ATPase, EC 3.6.3.23, 3.A.1.5.-
   H2O [cytosol] + ATP [cytosol] + Gly-Met [extracellular] -> ADP [cytosol] + Phosphate [cytosol] + H+ [cytosol] + Gly-Met [cytosol]
   Genes: 1600_._17_._peg_._816 or (1600_._17_._peg_._1031 or 1600_._17_._peg_._234) or 1600_._17_._peg_._815 or (1600_._17_._peg_._1028 or 1600_._17_._peg_._1030 or 1600_._17_._peg_._236)

26. phosphate-transporting ATPase, EC 3.6.3.27, 3.A.1.7.-, 7.3.2.1
   H2O [cytosol] + ATP [cytosol] + Phosphate [extracellular] <-> ADP [cytosol] + 2 Phosphate [cytosol] + H+ [cytosol]
   Genes: (1600_._17_._peg_._1117 or 1600_._17_._peg_._1118) and (1600_._17_._peg_._1120 or 1600_._17_._peg_._1121) and 1600_._17_._peg_._1119

27. Choline ABC transport
   H2O [cytosol] + ATP [cytosol] + Choline sulfate [extracellular] -> ADP [cytosol] + Phosphate [cytosol] + H+ [cytosol] + Choline sulfate [cytosol]
   Genes: 1600_._17_._peg_._806

28. zinc transport via ABC system, EC 3.A.1.15.-, 7.2.2.s
   H2O [cytosol] + ATP [cytosol] + Zn2+ [extracellular] -> ADP [cytosol] + Phosphate [cytosol] + Zn2+ [cytosol] + H+ [cytosol]
   Genes: 1600_._17_._peg_._21

29. choline transport via ABC system
   H2O [cytosol] + ATP [cytosol] + Choline [extracellular] -> ADP [cytosol] + Phosphate [cytosol] + H+ [cytosol] + Choline [cytosol]
   Genes: 1600_._17_._peg_._806

30. oligopeptide-transporting ATPase, EC 3.6.3.23, 3.A.1.5.-
   H2O [cytosol] + ATP [cytosol] + ala-L-asp-L [extracellular] -> ADP [cytosol] + Phosphate [cytosol] + H+ [cytosol] + ala-L-asp-L [cytosol]
   Genes: 1600_._17_._peg_._816 or (1600_._17_._peg_._1031 or 1600_._17_._peg_._234) or 1600_._17_._peg_._815 or (1600_._17_._peg_._1028 or 1600_._17_._peg_._1030 or 1600_._17_._peg_._236)

31. Gly-Phe ABC transporters, EC 3.A.1.5.-
   H2O [cytosol] + ATP [cytosol] + Gly-Phe [extracellular] -> ADP [cytosol] + Phosphate [cytosol] + H+ [cytosol] + Gly-Phe [cytosol]
   Genes: 1600_._17_._peg_._816 or (1600_._17_._peg_._1031 or 1600_._17_._peg_._234) or 1600_._17_._peg_._815 or (1600_._17_._peg_._1028 or 1600_._17_._peg_._1030 or 1600_._17_._peg_._236)

32. D-serine transport via proton symport, EC 2.A.3.1.-
   H+ [extracellular] + D-Serine [extracellular] <-> H+ [cytosol] + D-Serine [cytosol]
   Genes: 1600_._17_._peg_._300

33. 4-aminobutyrate/glutamate antiport
   L-Glutamate [extracellular] + GABA [cytosol] <-> L-Glutamate [cytosol] + GABA [extracellular]
   Genes: 1600_._17_._peg_._782

34. SERt2, EC 2.A.42.-.-
   L-Serine [extracellular] + H+ [extracellular] <-> L-Serine [cytosol] + H+ [cytosol]
   Genes: 1600_._17_._peg_._300

35. Butyro-betaine ABC transport
   H2O [cytosol] + ATP [cytosol] + Butyro-betaine [extracellular] -> ADP [cytosol] + Phosphate [cytosol] + H+ [cytosol] + Butyro-betaine [cytosol]
   Genes: 1600_._17_._peg_._820 and 1600_._17_._peg_._820

36. Gly-Cys ABC transporters, EC 3.A.1.5.-
   H2O [cytosol] + ATP [cytosol] + Gly-Cys [extracellular] -> ADP [cytosol] + Phosphate [cytosol] + H+ [cytosol] + Gly-Cys [cytosol]
   Genes: 1600_._17_._peg_._816 or (1600_._17_._peg_._1031 or 1600_._17_._peg_._234) or 1600_._17_._peg_._815 or (1600_._17_._peg_._1028 or 1600_._17_._peg_._1030 or 1600_._17_._peg_._236)

37. Xanthine ion-coupled transport, EC 2.A.40.-.-
   H+ [extracellular] + XAN [extracellular] <-> H+ [cytosol] + XAN [cytosol]
   Genes: 1600_._17_._peg_._514

38. oligopeptide-transporting ATPase, EC 3.6.3.23, 3.A.1.5.-
   H2O [cytosol] + ATP [cytosol] + Gly-Gln [extracellular] -> ADP [cytosol] + Phosphate [cytosol] + H+ [cytosol] + Gly-Gln [cytosol]
   Genes: 1600_._17_._peg_._816 or (1600_._17_._peg_._1031 or 1600_._17_._peg_._234) or 1600_._17_._peg_._815 or (1600_._17_._peg_._1028 or 1600_._17_._peg_._1030 or 1600_._17_._peg_._236)

39. riboflavin transport in via proton symport
   H+ [extracellular] + Riboflavin [extracellular] <-> H+ [cytosol] + Riboflavin [cytosol]
   Genes: 1600_._17_._peg_._145

40. D-alanine transport via proton symport, EC 2.A.3.1.-
   H+ [extracellular] + D-Alanine [extracellular] <-> H+ [cytosol] + D-Alanine [cytosol]
   Genes: 1600_._17_._peg_._300 or 1600_._17_._peg_._300

41. Na+/malate symporter
   L-Malate [extracellular] + Na+ [extracellular] <-> L-Malate [cytosol] + Na+ [cytosol]
   Genes: 1600_._17_._peg_._9

42. Maltose permease MAL31, EC 2.A.56.-.-
   H+ [extracellular] + L-Malate [extracellular] <-> H+ [cytosol] + L-Malate [cytosol]
   Genes: 1600_._17_._peg_._9

43. Glycine betaine transport via ABC system, EC 3.A.1.12.-
   H2O [cytosol] + ATP [cytosol] + BET [extracellular] -> ADP [cytosol] + Phosphate [cytosol] + H+ [cytosol] + BET [cytosol]
   Genes: 1600_._17_._peg_._820 and 1600_._17_._peg_._820

44. Gly-Try ABC transporters, EC 3.A.1.5.-
   H2O [cytosol] + ATP [cytosol] + Gly-Tyr [extracellular] -> ADP [cytosol] + Phosphate [cytosol] + H+ [cytosol] + Gly-Tyr [cytosol]
   Genes: 1600_._17_._peg_._816 or (1600_._17_._peg_._1031 or 1600_._17_._peg_._234) or 1600_._17_._peg_._815 or (1600_._17_._peg_._1028 or 1600_._17_._peg_._1030 or 1600_._17_._peg_._236)

45. ATP phosphohydrolase (ferric-ion-transporting), EC 3.6.3.30, 7.2.2.e
   H2O [cytosol] + ATP [cytosol] + fe3 [extracellular] -> ADP [cytosol] + Phosphate [cytosol] + H+ [cytosol] + fe3 [cytosol]

46. Proton sodium antiport
   H+ [cytosol] + Na+ [extracellular] <-> H+ [extracellular] + Na+ [cytosol]
   Genes: 1600_._17_._peg_._28 or 1600_._17_._peg_._28

47. manganese transport in via proton symport, EC 2.A.55.-.-
   Mn2+ [extracellular] + H+ [extracellular] -> Mn2+ [cytosol] + H+ [cytosol]
   Genes: 1600_._17_._peg_._1190

48. cobalt transport in/out via permease (no H+)
   Co2+ [cytosol] <-> Co2+ [extracellular]
   Genes: 1600_._17_._peg_._667

49. arsenobetaine transport in via ABC system
   H2O [cytosol] + ATP [cytosol] + ARSENOBETAINE [extracellular] -> ADP [cytosol] + Phosphate [cytosol] + H+ [cytosol] + ARSENOBETAINE [cytosol]
   Genes: 1600_._17_._peg_._820 and 1600_._17_._peg_._820

50. Transport of a-ketoglutarate, extracellular, EC 2.A.1.6.-
   2-Oxoglutarate [extracellular] + H+ [extracellular] <-> 2-Oxoglutarate [cytosol] + H+ [cytosol]
   Genes: 1600_._17_._peg_._9

51. Mercury (Hg+2) ABC transporter
   H2O [cytosol] + ATP [cytosol] + Hg2+ [cytosol] -> ADP [cytosol] + Phosphate [cytosol] + H+ [cytosol] + Hg2+ [extracellular]
   Genes: 1600_._17_._peg_._11 or 1600_._17_._peg_._1276 or 1600_._17_._peg_._932

52. oligopeptide-transporting ATPase, EC 3.6.3.23, 3.A.1.5.-
   H2O [cytosol] + ATP [cytosol] + Ala-Leu [extracellular] -> ADP [cytosol] + Phosphate [cytosol] + H+ [cytosol] + Ala-Leu [cytosol]
   Genes: 1600_._17_._peg_._816 or (1600_._17_._peg_._1031 or 1600_._17_._peg_._234) or 1600_._17_._peg_._815 or (1600_._17_._peg_._1028 or 1600_._17_._peg_._1030 or 1600_._17_._peg_._236)

53. oligopeptide-transporting ATPase, EC 3.6.3.23
   H2O [cytosol] + ATP [cytosol] + gly-asp-L [extracellular] -> ADP [cytosol] + Phosphate [cytosol] + H+ [cytosol] + gly-asp-L [cytosol]
   Genes: 1600_._17_._peg_._816 or (1600_._17_._peg_._1031 or 1600_._17_._peg_._234) or 1600_._17_._peg_._815 or (1600_._17_._peg_._1028 or 1600_._17_._peg_._1030 or 1600_._17_._peg_._236)

54. Hypoxanthine ion-coupled transport
   H+ [extracellular] + HYXN [extracellular] <-> H+ [cytosol] + HYXN [cytosol]
   Genes: 1600_._17_._peg_._928 or 1600_._17_._peg_._929 or 1600_._17_._peg_._930

55. Crotono-betaine ABC transport
   H2O [cytosol] + ATP [cytosol] + crotonobetaine [extracellular] -> ADP [cytosol] + Phosphate [cytosol] + H+ [cytosol] + crotonobetaine [cytosol]
   Genes: 1600_._17_._peg_._820 and 1600_._17_._peg_._820

56. Dipeptide transport via ABC system (gly-pro-L), EC 3.A.1.5.-
   H2O [cytosol] + ATP [cytosol] + gly-pro-L [extracellular] -> ADP [cytosol] + Phosphate [cytosol] + H+ [cytosol] + gly-pro-L [cytosol]
   Genes: 1600_._17_._peg_._816 or (1600_._17_._peg_._1031 or 1600_._17_._peg_._234) or 1600_._17_._peg_._815 or (1600_._17_._peg_._1028 or 1600_._17_._peg_._1030 or 1600_._17_._peg_._236)

57. Gly-Leu ABC transporters, EC 3.A.1.5.-
   H2O [cytosol] + ATP [cytosol] + Gly-Leu [extracellular] -> ADP [cytosol] + Phosphate [cytosol] + H+ [cytosol] + Gly-Leu [cytosol]
   Genes: 1600_._17_._peg_._816 or (1600_._17_._peg_._1031 or 1600_._17_._peg_._234) or 1600_._17_._peg_._815 or (1600_._17_._peg_._1028 or 1600_._17_._peg_._1030 or 1600_._17_._peg_._236)

58. O2 transport via diffusion
   O2 [extracellular] <-> O2 [cytosol]

59. Dipeptide transport via ABC system (gly-glu)
   H2O [cytosol] + ATP [cytosol] + gly-glu-L [extracellular] -> ADP [cytosol] + Phosphate [cytosol] + H+ [cytosol] + gly-glu-L [cytosol]
   Genes: 1600_._17_._peg_._816 or (1600_._17_._peg_._1031 or 1600_._17_._peg_._234) or 1600_._17_._peg_._815 or (1600_._17_._peg_._1028 or 1600_._17_._peg_._1030 or 1600_._17_._peg_._236)

60. oligopeptide-transporting ATPase, EC 3.6.3.23, 3.A.1.5.-
   H2O [cytosol] + ATP [cytosol] + Ala-Gln [extracellular] -> ADP [cytosol] + Phosphate [cytosol] + H+ [cytosol] + Ala-Gln [cytosol]
   Genes: 1600_._17_._peg_._816 or (1600_._17_._peg_._1031 or 1600_._17_._peg_._234) or 1600_._17_._peg_._815 or (1600_._17_._peg_._1028 or 1600_._17_._peg_._1030 or 1600_._17_._peg_._236)

61. Uracil permease, EC 2.A.40.-.-
   H+ [extracellular] + Uracil [extracellular] <-> H+ [cytosol] + Uracil [cytosol]
   Genes: 1600_._17_._peg_._1088

62. ATP phosphohydrolase (polar-amino-acid-importing), EC 3.6.3.21, 7.4.2.1
   H2O [cytosol] + ATP [cytosol] + L-Glutamine [extracellular] -> ADP [cytosol] + Phosphate [cytosol] + L-Glutamine [cytosol] + H+ [cytosol]
   Genes: 1600_._17_._peg_._363

63. Dipeptide transport via ABC system (met-ala), EC 3.A.1.5.-
   H2O [cytosol] + ATP [cytosol] + met-L-ala-L [extracellular] -> ADP [cytosol] + Phosphate [cytosol] + H+ [cytosol] + met-L-ala-L [cytosol]
   Genes: 1600_._17_._peg_._816 or (1600_._17_._peg_._1031 or 1600_._17_._peg_._234) or 1600_._17_._peg_._815 or (1600_._17_._peg_._1028 or 1600_._17_._peg_._1030 or 1600_._17_._peg_._236)

64. Dipeptide transport via ABC system (gly-asn), EC 3.A.1.5.-
   H2O [cytosol] + ATP [cytosol] + gly-asn-L [extracellular] -> ADP [cytosol] + Phosphate [cytosol] + H+ [cytosol] + gly-asn-L [cytosol]
   Genes: 1600_._17_._peg_._816 or (1600_._17_._peg_._1031 or 1600_._17_._peg_._234) or 1600_._17_._peg_._815 or (1600_._17_._peg_._1028 or 1600_._17_._peg_._1030 or 1600_._17_._peg_._236)

65. Potassium uptake, EC 1.A.1.-.-
   K+ [extracellular] <-> K+ [cytosol]
   Genes: 1600_._17_._peg_._702

66. oligopeptide-transporting ATPase, EC 3.6.3.23, 3.A.1.5.-
   H2O [cytosol] + ATP [cytosol] + Ala-His [extracellular] -> ADP [cytosol] + Phosphate [cytosol] + H+ [cytosol] + Ala-His [cytosol]
   Genes: 1600_._17_._peg_._816 or (1600_._17_._peg_._1031 or 1600_._17_._peg_._234) or 1600_._17_._peg_._815 or (1600_._17_._peg_._1028 or 1600_._17_._peg_._1030 or 1600_._17_._peg_._236)

67. thiamine transport via ABC system, EC 7.6.2.p
   H2O [cytosol] + ATP [cytosol] + Thiamin [extracellular] -> ADP [cytosol] + Phosphate [cytosol] + H+ [cytosol] + Thiamin [cytosol]
   Genes: 1600_._17_._peg_._1127 and 1600_._17_._peg_._1128

68. CO2 transporter via diffusion
   CO2 [extracellular] <-> CO2 [cytosol]

69. Transport of thymidine, extracellular
   H+ [extracellular] + Thymidine [extracellular] -> H+ [cytosol] + Thymidine [cytosol]

70. L-valine transport in via proton symport
   H+ [extracellular] + L-Valine [extracellular] -> H+ [cytosol] + L-Valine [cytosol]

71. M-diaminopimelic acid ABC transport, EC 7.4.2.-
   H2O [cytosol] + ATP [cytosol] + meso-2,6-Diaminopimelate [extracellular] -> ADP [cytosol] + Phosphate [cytosol] + H+ [cytosol] + meso-2,6-Diaminopimelate [cytosol]

72. CoA transporter
   CoA [extracellular] -> CoA [cytosol]

73. ATP-dependent permease AUS1
   Lanosterol [extracellular] -> Lanosterol [cytosol]

74. ADNt2r
   H+ [extracellular] + Adenosine [extracellular] -> H+ [cytosol] + Adenosine [cytosol]

75. Menaquinone transport
   Menaquinone 7 [extracellular] -> Menaquinone 7 [cytosol]

76. Guanosine ion-coupled transport
   H+ [extracellular] + Guanosine [extracellular] -> H+ [cytosol] + Guanosine [cytosol]

77. ARGt2
   L-Arginine [extracellular] + H+ [extracellular] -> L-Arginine [cytosol] + H+ [cytosol]

78. Octadecanoate transport via proton symport
   H+ [extracellular] + ocdca [extracellular] -> H+ [cytosol] + ocdca [cytosol]

79. Transport of deoxyadenosine, extracellular
   H+ [extracellular] + Deoxyadenosine [extracellular] -> H+ [cytosol] + Deoxyadenosine [cytosol]

80. calcium transport in/out via proton antiporter, EC 2.A.19.-.-
   Ca2+ [extracellular] + H+ [cytosol] -> Ca2+ [cytosol] + H+ [extracellular]

81. Heme transport via ABC system
   H2O [cytosol] + ATP [cytosol] + Heme [extracellular] -> ADP [cytosol] + Phosphate [cytosol] + Heme [cytosol] + H+ [cytosol]

82. spermidine transport via ABC system, EC 3.6.3.31
   H2O [cytosol] + ATP [cytosol] + Spermidine [extracellular] -> ADP [cytosol] + Phosphate [cytosol] + H+ [cytosol] + Spermidine [cytosol]

83. Branched chain amino acid:H+ symporter (Isoleucine)
   H+ [extracellular] + L-Isoleucine [extracellular] -> H+ [cytosol] + L-Isoleucine [cytosol]

84. L-tryptophan transport in via proton symport, EC 2.A.3.1.-
   L-Tryptophan [extracellular] + H+ [extracellular] -> L-Tryptophan [cytosol] + H+ [cytosol]

85. Hexadecanoate transport via proton symport
   H+ [extracellular] + Palmitate [extracellular] -> H+ [cytosol] + Palmitate [cytosol]

86. NADH dehydrogenase (demethylmenaquinone-8 & 2.8 protons), EC 1.6.5.3
   NAD [cytosol] + 2.8 H+ [extracellular] + 2-Demethylmenaquinol 8 [cytosol] -> NADH [cytosol] + 3.8 H+ [cytosol] + 2-Demethylmenaquinone 8 [cytosol]

87. NADP transporter
   NADP [extracellular] -> NADP [cytosol]

88. sulfate transport in via proton symport, EC 2.A.53.-.-
   Sulfate [extracellular] + H+ [extracellular] -> Sulfate [cytosol] + H+ [cytosol]

89. chlorideion transport out via diffusion
   Cl- [extracellular] -> Cl- [cytosol]

90. L-lysine reversible transport via proton symport
   L-Lysine [extracellular] + H+ [extracellular] -> L-Lysine [cytosol] + H+ [cytosol]

91. Transport of putrescine, extracellular
   H+ [extracellular] + Putrescine [extracellular] -> H+ [cytosol] + Putrescine [cytosol]

92. folate transport via proton simport
   H+ [extracellular] + Folate [extracellular] -> H+ [cytosol] + Folate [cytosol]

93. Dinucleoside transport (dGTP)
   dGTP [extracellular] -> dGTP [cytosol]

94. Copper transport via ABC system
   H2O [cytosol] + ATP [cytosol] + Cu2+ [extracellular] -> ADP [cytosol] + Phosphate [cytosol] + Cu2+ [cytosol] + H+ [cytosol]
   Genes: 1600_._17_._peg_._11 or 1600_._17_._peg_._1276 or 1600_._17_._peg_._932

95. Copper-transporting ATPase, EC 3.6.3.-, 3.6.3.4, 3.A.3.-.-
   H2O [cytosol] + ATP [cytosol] + Cu2+ [cytosol] -> ADP [cytosol] + Phosphate [cytosol] + Cu2+ [extracellular] + H+ [cytosol]
   Genes: 1600_._17_._peg_._11 or 1600_._17_._peg_._1276 or 1600_._17_._peg_._932

96. Mg2+-importing ATPase, EC 3.6.3.2, 7.2.2.m
   H2O [cytosol] + ATP [cytosol] + Mg [extracellular] -> ADP [cytosol] + Phosphate [cytosol] + H+ [cytosol] + Mg [cytosol]

97. magnesium transport in/out via permease (no H+), EC 1.A.35.-.-
   Mg [cytosol] <-> Mg [extracellular]
   Genes: 1600_._17_._peg_._667

Subsystem: Transport